Valine, leucine and isoleucine degradation in an organism or community that the file does not name
Subsystem of Model Exported from COBRA Toolbox (jensenlab/BacterAI), a genome-scale metabolic model of an organism or community that the file does not name. It holds 3 reactions and 1 gene.
The model file names no subsystems; reactions are grouped by the subsystem or pathway that their identifiers have in BiGG, VMH, KEGG or MetaCyc, so a group may be only a fragment of its pathway.

1. L-Leucine:2-oxoglutarate aminotransferase (R01090), EC 2.6.1.42
   L-Glutamate + 4-Methyl-2-oxopentanoate <=> 2-Oxoglutarate + L-Leucine  (cytosol)
   Genes: DK181_RS06665

2. L-Valine:2-oxoglutarate aminotransferase (R01214), EC 2.6.1.42
   L-Glutamate + 3-Methyl-2-oxobutanoate <=> 2-Oxoglutarate + L-Valine  (cytosol)
   Genes: DK181_RS06665

3. L-Isoleucine:2-oxoglutarate aminotransferase (R02199), EC 2.6.1.42
   L-Glutamate + (S)-3-Methyl-2-oxopentanoate <=> 2-Oxoglutarate + L-Isoleucine  (cytosol)
   Genes: DK181_RS06665